AGORA2 Escherichia coli KTE99: Miscellaneous
Organism: Escherichia coli KTE99
16 reactions and 29 genes.

1. ADP:alpha-D-aldose-1-phosphate adenylyltransferase
   ADP + beta-L-Aldose 1-phosphate <=> ADP-aldose + hydrogenphosphate  (cytosol)
   Genes: WP_001090357.1

2. Amide hydrolase
   Amide + Water <=> R total + Ammonium  (cytosol)
   Genes: WP_001298411.1 or WI3_RS02800

3. cyclic 2,3-diphosphoglycerate synthase
   2,3-bisphosphonato-D-glycerate(5-) + ATP + proton <=> ADP + Cyclic 2,3-bisphospho-D-glycerate + hydrogenphosphate  (cytosol)
   Genes: WI3_RS09620 or WP_001219237.1

4. D-Glyceraldehyde 3-phosphate phosphatase
   L-arginine + Glyceraldehyde 3-phosphate <=> proton + L-N2-(2-Carboxyethyl)arginine + hydrogenphosphate  (cytosol)
   Genes: WP_000357259.1 or WI3_RS06900

5. Carboxylic Acid Dissociation, EC 4.2.1.1
   Carbon dioxide + Water <=> proton + Bicarbonate  (cytosol)
   Genes: WI3_RS22185 or WP_000651600.1
   MetaNetX MNXR2856

6. Peptidylproline Cis-Trans-Isomerase, EC 5.2.1.8
   Peptidylproline-(Omega=0) <=> Peptidylproline-(Omega=180)  (cytosol)
   Genes: WP_000861334.1
   Rhea 16240; KEGG R04273

7. Aminoacyl-tRNA Aminoacylhydrolase, EC 3.1.1.29
   N-Substituted-Aminoacyl-tRNA + Water => N-Substituted-Amino-Acid + tRNA  (cytosol)
   Genes: WI3_RS03575
   Rhea 54451; KEGG R04238

8. S-Adenosyl-L-Methionine:2- (3-Carboxy-3-Aminopropyl)-L-Histidine Methyltransferase, EC 2.1.1.98
   Peptide-2-[3-Carboxy-3-(Methylammonio)Propyl]-L-Histidine + S-Adenosyl-L-homocysteine + proton <=> Peptide-2-(3-Carboxy-3-Aminopropyl)-L-Histidine + S-Adenosyl-L-methionine  (cytosol)
   Genes: WP_000068690.1
   Rhea 36422; KEGG R04481

9. alcohol:NAD+ oxidoreductase
   2-Hydroxymethylnaphthalene + Nicotinamide adenine dinucleotide <=> 2-Naphthaldehyde + proton + Nicotinamide adenine dinucleotide - reduced  (cytosol)
   Genes: WP_000234746.1 or WI3_RS03200 or WI3_RS19725 or WI3_RS21205 or WP_001528388.1 or WI3_RS01090 or WP_000737369.1 or WI3_RS04880 or WI3_RS15935 or WI3_RS16825 or WP_001058819.1

10. alcohol:NAD+ oxidoreductase
   1-Hydroxymethylnaphthalene + Nicotinamide adenine dinucleotide <=> 1-Naphthaldehyde + proton + Nicotinamide adenine dinucleotide - reduced  (cytosol)
   Genes: WI3_RS15935 or WI3_RS04880 or WI3_RS16825 or WP_001058819.1 or WP_000737369.1 or WI3_RS21205 or WP_001528388.1 or WI3_RS01090 or WP_000234746.1 or WI3_RS03200 or WI3_RS19725

11. Orthophosphoric-monoester phosphohydrolase (alkaline optimum)
   Water + Phosphate monoester <=> proton + alcohol + hydrogenphosphate  (cytosol)
   Genes: WP_000114254.1

12. NAD+:peptide-diphthamide N-(ADP-D-ribosyl)transferase
   Nicotinamide adenine dinucleotide + Peptide diphthamide <=> proton + Nicotinamide + Peptide N-(ADP-D-ribosyl)diphthamide  (cytosol)
   Genes: WI3_RS22925 or WP_000477811.1

13. primary_alcohol:NAD+ oxidoreductase
   Primary alcohol + Nicotinamide adenine dinucleotide <=> Aldehyde + proton + Nicotinamide adenine dinucleotide - reduced  (cytosol)
   Genes: WP_000737369.1 or WI3_RS15935 or WI3_RS04880 or WI3_RS16825 or WP_001058819.1 or WP_000234746.1 or WI3_RS03200 or WI3_RS19725 or WI3_RS01090 or WP_001528388.1 or WI3_RS21205

14. [Acetyl-CoA carboxylase] phosphate phosphohydrolase
   [Acetyl-CoA carboxylase] phosphate + Water <=> [Acetyl-CoA carboxylase] + proton + hydrogenphosphate  (cytosol)
   Genes: WP_000482901.1

15. Peroxidase (Multiple Substrates), EC 1.11.1.21, 1.11.1.6, 1.11.1.7
   Hydrogen peroxide + methanol => formaldehyde + 2 Water  (cytosol)
   Genes: (WI3_RS02870 or WI3_RS14920) or WI3_RS02870
   Rhea 30694; KEGG R00602; MetaNetX MNXR103159

16. Secondary_alcohol:NAD+ oxidoreductase
   Secondary alcohol + Nicotinamide adenine dinucleotide <=> proton + Ketone + Nicotinamide adenine dinucleotide - reduced  (cytosol)
   Genes: WP_000737369.1 or WI3_RS16825 or WI3_RS04880 or WI3_RS15935 or WP_001058819.1 or WP_000234746.1 or WI3_RS19725 or WI3_RS03200 or WI3_RS21205 or WP_001528388.1 or WI3_RS01090

Genes: WP_001090357.1, WP_001298411.1, WI3_RS02800, WI3_RS09620, WP_001219237.1, WP_000357259.1, WI3_RS06900, WI3_RS22185, WP_000651600.1, WP_000861334.1, WI3_RS03575, WP_000068690.1, WP_000234746.1, WI3_RS03200, WI3_RS19725, WI3_RS21205, WP_001528388.1, WI3_RS01090, WP_000737369.1, WI3_RS04880, WI3_RS15935, WI3_RS16825, WP_001058819.1, WP_000114254.1, WI3_RS22925, WP_000477811.1, WP_000482901.1, WI3_RS02870, WI3_RS14920